One subsystem of JX_bin_12_pep (JianfengLiu1/Biohydrogen_GEMs_iMeta), a genome-scale metabolic model of an organism or community that the file does not name: 4 reactions and 9 genes.
The model file names no subsystems; reactions are grouped by the subsystem or pathway that their identifiers have in BiGG, VMH, KEGG or MetaCyc, so a group may be only a fragment of its pathway.

1. CO2FO
   Carbon monoxide + Oxidized ferredoxin + H2O -> CO2 + Reduced ferredoxin + 2 H+  (cytosol)
   Genes: JX_bin_12_GM000032 or JX_bin_12_GM000938 or JX_bin_12_GM000939 or JX_bin_12_GM000940 or JX_bin_12_GM000946

2. FORMATE-DEHYDROGENASE-NADP+-RXN
   Formate + NADP+ -> CO2 + NADPH  (cytosol)
   Genes: JX_bin_12_GM000841

3. NADH dehydrogenase (ubiquinone-8 & 3.5 protons), EC 1.6.5.3
   4.5 H+ [cytosol] + NADH [cytosol] + Ubiquinone-8 [cytosol] -> 3.5 H+ [extracellular space] + NAD+ [cytosol] + Ubiquinol-8 [cytosol]
   Genes: JX_bin_12_GM000287 and JX_bin_12_GM000393 and JX_bin_12_GM000395

4. Succinyl-coA reductase (NADPH), EC 1.2.1.76
   H+ + NADPH + Succinyl-CoA <-> CoA + NADP+ + Succinic semialdehyde  (cytosol)

Subsystem: Oxidoreduction of electron transfer metabolites